KBase model GCF_001307545.1: Streptomycin biosynthesis
Organism: Mycolicibacterium fortuitum
5 reactions and 5 genes.
The model file names no subsystems; reactions are grouped by the subsystem or pathway that their identifiers have in BiGG, VMH, KEGG or MetaCyc, so a group may be only a fragment of its pathway.

- Glucose-1-phosphate + TTP <-> PPi + dTDPglucose in the cytosol. dTTP:alpha-D-glucose-1-phosphate thymidylyltransferase (EC 2.7.7.24), encoded by XA26_RS00150.
- dTDPglucose -> H2O + dTDP-4-oxo-6-deoxy-D-glucose in the cytosol. dTDPglucose 4,6-hydro-lyase (EC 4.2.1.46), encoded by XA26_RS07370.
- dTDP-4-oxo-6-deoxy-D-glucose <-> dTDP-4-oxo-L-rhamnose in the cytosol. dTDP-4-dehydro-6-deoxy-D-glucose 3,5-epimerase (EC 5.1.3.13), encoded by XA26_RS07365.
- NADP + dTDP-rhamnose <-> NADPH + H+ + dTDP-4-oxo-L-rhamnose in the cytosol. dTDP-6-deoxy-L-mannose:NADP+ 4-oxidoreductase (EC 1.1.1.133), encoded by XA26_RS09040.
- H2O + Inositol 3-phosphate -> Phosphate + L-Inositol in the cytosol. 1D-myo-Inositol 3-phosphate phosphohydrolase (EC 3.1.3.25), encoded by XA26_RS13030.